One subsystem of Lactobacillus plantarum strain FBR6 (Tjmoutinho/Lactobacillus), a genome-scale metabolic model of Lactiplantibacillus plantarum: 15 reactions and 18 genes.
The model file names no subsystems; reactions are grouped by the subsystem or pathway that their identifiers have in BiGG, VMH, KEGG or MetaCyc, so a group may be only a fragment of its pathway.

reaction | equation | compartment | EC | gene rule | PMID
ATP:L-arabinose 1-phosphotransferase | ATP + L-Arabinose <=> ADP + H+ + beta-L-Arabinose 1-phosphate | cytosol | 2.7.1.46 | 1590_._198_._peg_._1925 | -
CDP-3,6-dideoxy-D-glucose 2-epimerase | CDPparatose <=> CDPtyvelose | cytosol | 5.1.3.10 | 1590_._198_._peg_._2946 | -
N-Acetyl-D-glucosamine-6-phosphate amidohydrolase | H2O + N-Acetyl-D-glucosamine 6-phosphate <=> Acetate + D-Glucosamine phosphate | cytosol | 3.5.1.25 | 1590_._198_._peg_._1077 | -
D-glucosamine-6-phosphate aminohydrolase (ketol isomerizing) | H2O + D-Glucosamine phosphate => NH3 + D-fructose-6-phosphate | cytosol | 3.5.99.6 | 1590_._198_._peg_._1295 | -
D-Glucosamine 1-phosphate 1,6-phosphomutase | D-Glucosamine1-phosphate <=> D-Glucosamine phosphate | cytosol | 5.4.2.10 | 1590_._198_._peg_._2825 | -
N-Acetyl-D-glucosamine 6-phosphate 2-epimerase | N-Acetyl-D-glucosamine 6-phosphate <=> N-Acetylmannosamine 6-phosphate | cytosol | 5.1.3.9 | 1590_._198_._peg_._1902 | -
ATP:N-acyl-D-mannosamine 6-phosphotransferase | ATP + N-Acetyl-D-mannosamine <=> ADP + H+ + N-Acetylmannosamine 6-phosphate | cytosol | 2.7.1.60 | 1590_._198_._peg_._1702 or 1590_._198_._peg_._1957 | -
UDP-N-acetylmuramate:NADP+ oxidoreductase | NADP + UDP-MurNAc <=> NADPH + H+ + UDP-N-acetylglucosamine enolpyruvate | cytosol | 1.1.1.158, 1.3.1.98 | 1590_._198_._peg_._2831 | -
Phosphoenolpyruvate:UDP-N-acetyl-D-glucosamine 1-carboxyvinyl-transferase | UDP-N-acetylglucosamine + Phosphoenolpyruvate <=> Phosphate + UDP-N-acetylglucosamine enolpyruvate | cytosol | 2.5.1.7 | 1590_._198_._peg_._3156 or 1590_._198_._peg_._837 | -
Acetyl-CoA:D-glucosamine-1-phosphate N-acetyltransferase | Acetyl-CoA + D-Glucosamine1-phosphate => CoA + H+ + N-Acetyl-D-glucosamine1-phosphate | cytosol | 2.3.1.157 | 1590_._198_._peg_._3137 and 1590_._198_._peg_._3137 | -
UTP:N-acetyl-alpha-D-glucosamine-1-phosphate uridylyltransferase | UTP + N-Acetyl-D-glucosamine1-phosphate <=> PPi + UDP-N-acetylglucosamine | cytosol | 2.7.7.23 | (1590_._198_._peg_._3137 and 1590_._198_._peg_._3137) or 1590_._198_._peg_._2030 | -
UDP-N-acetyl-D-glucosamine 2-epimerase | H2O + UDP-N-acetylglucosamine => UDP + N-Acetyl-D-mannosamine | cytosol | 3.2.1.183, 5.1.3.14 | 1590_._198_._peg_._2946 | -
UDP-N-acetyl-D-glucosamine 4-epimerase | UDP-N-acetylglucosamine <=> UDP-N-acetyl-D-galactosamine | cytosol | 5.1.3.2, 5.1.3.7 | 1590_._198_._peg_._1547 or 1590_._198_._peg_._1843 or 1590_._198_._peg_._2922 or 1590_._198_._peg_._673 | -
UDP-N-acetyl-D-glucosamine 2-epimerase | UDP-N-acetylglucosamine <=> UDP-N-acetyl-D-mannosamine | cytosol | 5.1.3.14 | 1590_._198_._peg_._2946 | -
ATP:D-galacturonate 1-phosphotransferase | ATP + D-Galacturonate <=> ADP + H+ + D-Galacturonate 1-phosphate | cytosol | 2.7.1.44 | 1590_._198_._peg_._2520 | -

Genes: 1590_._198_._peg_._1925, 1590_._198_._peg_._2946, 1590_._198_._peg_._1547, 1590_._198_._peg_._1843, 1590_._198_._peg_._2922, 1590_._198_._peg_._673, 1590_._198_._peg_._1077, 1590_._198_._peg_._1702, 1590_._198_._peg_._1957, 1590_._198_._peg_._1295, 1590_._198_._peg_._1902, 1590_._198_._peg_._2831, 1590_._198_._peg_._3156, 1590_._198_._peg_._837, 1590_._198_._peg_._3137, 1590_._198_._peg_._2520, 1590_._198_._peg_._2825, 1590_._198_._peg_._2030

Subsystem: Amino sugar and nucleotide sugar metabolism